SRR9220198.asm1 (Gibbons-Lab/2021_microbiome_course_data): Glyoxylate and dicarboxylate metabolism
Organism: an organism or community that the file does not name
4 reactions and 3 genes.
The model file names no subsystems; reactions are grouped by the subsystem or pathway that their identifiers have in BiGG, VMH, KEGG or MetaCyc, so a group may be only a fragment of its pathway.

reaction | equation | compartment | EC | gene rule | PMID
DDPGA: 2-dehydro-3-deoxy-phosphogluconate aldolase | 4 Hydroxy 2 oxoglutarate <-> Glyoxylate + Pyruvate | cytosol | 4.1.3.16, 4.1.3.42 | - | -
GLXO1: Glyoxylate oxidase | Glyoxylate + H2O + NAD+ -> 2 H+ + NADH + Oxalate | cytosol | - | k141_21_143 | -
SPT_syn: Serine-glyoxilate aminotransferase | Glyoxylate + L-Serine <-> Glycine + Hydroxypyruvate | cytosol | 2.6.1.45 | - | -
HBCHLR: (3R)-3-Hydroxybutanoyl-CoA hydro-lyase | (R)-3-Hydroxybutyryl-CoA <-> Crotonoyl-CoA + H2O | cytosol | 4.2.1.55 | k141_23_227 or k141_23_228 | -